iFX1172 (FengxuSysbio/eciFX1172): Reactions with no subsystem (part 11 of 22)
Organism: an organism or community that the file does not name
3218 reactions and 664 genes.

- 2 Reduced ferredoxin + 2 H+ + O2 + pentalenolactoneF → 2 Oxidized ferredoxin + 2 H2O + pentalenolactone in the cytoplasm. pentalenolactone synthase (EC 1.14.19.8), encoded by GA0070618_6407. Included by getModelFromHomology
- S-Adenosyl-L-methionine + Malonyl-[acyl-carrier protein] → S-Adenosyl-L-homocysteine + Malonyl-[acyl-carrier protein] methyl ester in the cytoplasm. Malonyl-[ACP] methyltransferase, no gene assigned. Included from gap-filling with RAVEN
- H+ + Malonyl-[acyl-carrier protein] + Malonyl-[acyl-carrier protein] methyl ester → acyl carrier protein + CO2 + 3-Oxo-glutaryl-[acyl-carrier protein] methyl ester in the cytoplasm. 3-Oxo-glutaryl-[ACP] methyl ester synthase, encoded by GA0070618_3663. Included by getModelFromHomology
- H+ + Nicotinamide adenine dinucleotide phosphate - reduced + 3-Oxo-glutaryl-[acyl-carrier protein] methyl ester → 3-Hydroxyglutaryl-[acyl-carrier protein] methyl ester + Nicotinamide adenine dinucleotide phosphate in the cytoplasm. 3-Oxo-glutaryl-[ACP] methyl ester reductase (EC 1.1.1.100), encoded by GA0070618_1814. Included by getModelFromHomology
- H+ + Nicotinamide adenine dinucleotide phosphate - reduced + 3-Oxo-glutaryl-[acyl-carrier protein] methyl ester → 3-Hydroxyglutaryl-[acyl-carrier protein] methyl ester + Nicotinamide adenine dinucleotide phosphate in the cytoplasm. 3-Oxo-glutaryl-[ACP] methyl ester reductase (EC 1.1.1.100), encoded by GA0070618_2266. Included by getModelFromHomology
- H+ + Nicotinamide adenine dinucleotide phosphate - reduced + 3-Oxo-glutaryl-[acyl-carrier protein] methyl ester → 3-Hydroxyglutaryl-[acyl-carrier protein] methyl ester + Nicotinamide adenine dinucleotide phosphate in the cytoplasm. 3-Oxo-glutaryl-[ACP] methyl ester reductase (EC 1.1.1.100), encoded by GA0070618_3171. Included by getModelFromHomology
- H+ + Nicotinamide adenine dinucleotide phosphate - reduced + 3-Oxo-glutaryl-[acyl-carrier protein] methyl ester → 3-Hydroxyglutaryl-[acyl-carrier protein] methyl ester + Nicotinamide adenine dinucleotide phosphate in the cytoplasm. 3-Oxo-glutaryl-[ACP] methyl ester reductase (EC 1.1.1.100), encoded by GA0070618_4096. Included by getModelFromHomology
- H+ + Nicotinamide adenine dinucleotide phosphate - reduced + 3-Oxo-glutaryl-[acyl-carrier protein] methyl ester → 3-Hydroxyglutaryl-[acyl-carrier protein] methyl ester + Nicotinamide adenine dinucleotide phosphate in the cytoplasm. 3-Oxo-glutaryl-[ACP] methyl ester reductase (EC 1.1.1.100), encoded by GA0070618_4136. Included by getModelFromHomology
- H+ + Nicotinamide adenine dinucleotide phosphate - reduced + 3-Oxo-glutaryl-[acyl-carrier protein] methyl ester → 3-Hydroxyglutaryl-[acyl-carrier protein] methyl ester + Nicotinamide adenine dinucleotide phosphate in the cytoplasm. 3-Oxo-glutaryl-[ACP] methyl ester reductase (EC 1.1.1.100), encoded by GA0070618_5042. Included by getModelFromHomology
- H+ + Nicotinamide adenine dinucleotide phosphate - reduced + 3-Oxo-glutaryl-[acyl-carrier protein] methyl ester → 3-Hydroxyglutaryl-[acyl-carrier protein] methyl ester + Nicotinamide adenine dinucleotide phosphate in the cytoplasm. 3-Oxo-glutaryl-[ACP] methyl ester reductase (EC 1.1.1.100), encoded by GA0070618_5057. Included by getModelFromHomology
- H+ + Malonyl-[acyl-carrier protein] + Malonyl-[acyl-carrier protein] methyl ester → acyl carrier protein + CO2 + 3-Oxo-glutaryl-[acyl-carrier protein] methyl ester in the cytoplasm. 3-Oxo-glutaryl-[ACP] methyl ester synthase, encoded by GA0070618_5558. Included by getModelFromHomology
- S-Adenosyl-L-methionine + H2O + Precorrin 5 → Acetate + S-Adenosyl-L-homocysteine + H+ + Precorrin 6A in the cytoplasm. precorrin-6A synthase (EC 2.1.1.152), encoded by GA0070618_5094. Included by getModelFromHomology
- 2 S-Adenosyl-L-methionine + Precorrin 6B → 2 S-Adenosyl-L-homocysteine + CO2 + 2 H+ + Precorrin 8 in the cytoplasm. precorrin-6Y C5,15-methyltransferase (decarboxylating) (EC 2.1.1.132), encoded by GA0070618_2151. Included from gap-filling with RAVEN
- S-Adenosyl-L-methionine + Precorrin 1 → S-Adenosyl-L-homocysteine + dihydrosirohydrochlorin in the cytoplasm. uroporphyrin-III methyltransferase (EC 2.1.1.107), encoded by GA0070618_2713. Included by getModelFromHomology
- dihydrosirohydrochlorin + Nicotinamide adenine dinucleotide → H+ + Nicotinamide adenine dinucleotide - reduced + sirohydrochlorin in the cytoplasm. sirohydrochlorin dehydrogenase (NAD) (EC 1.3.1.76), encoded by GA0070618_3361. Included by getModelFromHomology
- Fe2+ + sirohydrochlorin → 3 H+ + Siroheme in the cytoplasm. sirohydrochlorin ferrochelatase (EC 4.99.1.4), encoded by GA0070618_3361. Included by getModelFromHomology
- Fe2+ + sirohydrochlorin → 3 H+ + Siroheme in the cytoplasm. sirohydrochlorin ferrochelatase (EC 4.99.1.4), encoded by GA0070618_5099. Included by getModelFromHomology
- dihydrosirohydrochlorin + Nicotinamide adenine dinucleotide → H+ + Nicotinamide adenine dinucleotide - reduced + sirohydrochlorin in the cytoplasm. sirohydrochlorin dehydrogenase (NAD) (EC 1.3.1.76), encoded by GA0070618_5099. Included by getModelFromHomology
- 2 S-Adenosyl-L-methionine + Uroporphyrinogen III → 2 S-Adenosyl-L-homocysteine + dihydrosirohydrochlorin + H+ in the cytoplasm. uroporphyrinogen methyltransferase (EC 2.1.1.107), encoded by GA0070618_2713. Included by getModelFromHomology
- S-Adenosyl-L-methionine + Uroporphyrinogen I → S-Adenosyl-L-homocysteine + H+ + Precorrin 1 in the cytoplasm. uroporphyrin-III methyltransferase (EC 2.1.1.107), encoded by GA0070618_2713. Included by getModelFromHomology
- S-Adenosyl-L-methionine + Precorrin 1 → S-Adenosyl-L-homocysteine + dihydrosirohydrochlorin in the cytoplasm. uroporphyrin-III methyltransferase (EC 2.1.1.107), encoded by GA0070618_3361. Included by getModelFromHomology
- S-Adenosyl-L-methionine + Precorrin 1 → S-Adenosyl-L-homocysteine + dihydrosirohydrochlorin in the cytoplasm. uroporphyrin-III methyltransferase (EC 2.1.1.107), encoded by GA0070618_5099. Included by getModelFromHomology
- S-Adenosyl-L-methionine + Uroporphyrinogen III → S-Adenosyl-L-homocysteine + H+ + Precorrin 1 in the cytoplasm. uroporphyrin-III (C2)-methyltransferase;uroporphyrinogen-III (C2)-methyltransferase;uroporphyrinogen-III C-methyltransferase;S-adenosyl-L-methionine:uroporphyrinogen-III C-methyltransferase, encoded by GA0070618_2713. Included by getModelFromHomology
- 2 S-Adenosyl-L-methionine + Precorrin 6B → 2 S-Adenosyl-L-homocysteine + CO2 + 2 H+ + Precorrin 8 in the cytoplasm. precorrin-6Y C5,15-methyltransferase (decarboxylating) (EC 2.1.1.132), encoded by GA0070618_5096. Included from gap-filling with RAVEN
- 2 S-Adenosyl-L-methionine + Uroporphyrinogen III → 2 S-Adenosyl-L-homocysteine + dihydrosirohydrochlorin + H+ in the cytoplasm. uroporphyrinogen methyltransferase (EC 2.1.1.107), encoded by GA0070618_3361. Included by getModelFromHomology
- 2 S-Adenosyl-L-methionine + Uroporphyrinogen III → 2 S-Adenosyl-L-homocysteine + dihydrosirohydrochlorin + H+ in the cytoplasm. uroporphyrinogen methyltransferase (EC 2.1.1.107), encoded by GA0070618_5099. Included by getModelFromHomology
- S-Adenosyl-L-methionine + Uroporphyrinogen I → S-Adenosyl-L-homocysteine + H+ + Precorrin 1 in the cytoplasm. uroporphyrin-III methyltransferase (EC 2.1.1.107), encoded by GA0070618_3361. Included by getModelFromHomology
- S-Adenosyl-L-methionine + Uroporphyrinogen I → S-Adenosyl-L-homocysteine + H+ + Precorrin 1 in the cytoplasm. uroporphyrin-III methyltransferase (EC 2.1.1.107), encoded by GA0070618_5099. Included by getModelFromHomology
- S-Adenosyl-L-methionine + Uroporphyrinogen III → S-Adenosyl-L-homocysteine + H+ + Precorrin 1 in the cytoplasm. uroporphyrin-III (C2)-methyltransferase;uroporphyrinogen-III (C2)-methyltransferase;uroporphyrinogen-III C-methyltransferase;S-adenosyl-L-methionine:uroporphyrinogen-III C-methyltransferase, encoded by GA0070618_3361. Included by getModelFromHomology
- S-Adenosyl-L-methionine + Uroporphyrinogen III → S-Adenosyl-L-homocysteine + H+ + Precorrin 1 in the cytoplasm. uroporphyrin-III (C2)-methyltransferase;uroporphyrinogen-III (C2)-methyltransferase;uroporphyrinogen-III C-methyltransferase;S-adenosyl-L-methionine:uroporphyrinogen-III C-methyltransferase, encoded by GA0070618_5099. Included by getModelFromHomology
- L-Lactate + Menaquinone 9 → Menaquinol 9 + Pyruvate in the cytoplasm. L-Lactate dehydrogenase (menaquinone) (EC 1.1.2.3), encoded by GA0070618_5545. Included by getModelFromHomology
- H+ + Menaquinone 9 + Nicotinamide adenine dinucleotide - reduced → Menaquinol 9 + Nicotinamide adenine dinucleotide in the cytoplasm. NADH dehydrogenase (menaquinone-9 & 0 protons) (EC 1.6.99.3, 1.6.5.2), encoded by GA0070618_1057. Included by getModelFromHomology
- L-Lactate + Menaquinone 9 → Menaquinol 9 + Pyruvate in the cytoplasm. L-Lactate dehydrogenase (menaquinone) (EC 1.1.2.3), encoded by GA0070618_4548 and GA0070618_4547 and GA0070618_4546. Included by getModelFromHomology
- H+ + Menaquinone 9 + Nicotinamide adenine dinucleotide - reduced → Menaquinol 9 + Nicotinamide adenine dinucleotide in the cytoplasm. NADH dehydrogenase (menaquinone-9 & 0 protons) (EC 1.6.99.3, 1.6.5.2), encoded by GA0070618_2817. Included by getModelFromHomology
- H+ + Menaquinone 9 + Nicotinamide adenine dinucleotide - reduced → Menaquinol 9 + Nicotinamide adenine dinucleotide in the cytoplasm. NADH dehydrogenase (menaquinone-9 & 0 protons) (EC 1.6.99.3, 1.6.5.2), encoded by GA0070618_4365. Included by getModelFromHomology
- H+ + Menaquinone 9 + Nicotinamide adenine dinucleotide - reduced → Menaquinol 9 + Nicotinamide adenine dinucleotide in the cytoplasm. NADH dehydrogenase (menaquinone-9 & 0 protons) (EC 1.6.99.3, 1.6.5.2), encoded by GA0070618_6207. Included by getModelFromHomology
- Adenosine + H2O + H+ → Inosine + Ammonium in the cytoplasm. Adenosine deaminase (EC 3.5.4.4), encoded by GA0070618_5376. Included by getModelFromHomology
- Adenosine + H2O + H+ → Inosine + Ammonium in the cytoplasm. Adenosine deaminase (EC 3.5.4.4), encoded by GA0070618_6516. Included by getModelFromHomology
- ATP + Bicarbonate + Propanoyl-CoA → ADP + H+ + (S)-Methylmalonyl-CoA + Phosphate in the cytoplasm. propionyl-CoA carboxylase (EC 6.4.1.3), encoded by GA0070618_1154. Included by getModelFromHomology
- (S)-Methylmalonyl-CoA → (R)-Methylmalonyl-CoA in the cytoplasm. MME_reverse (EC 5.1.99.1), encoded by GA0070618_0844.
- H+ + Bicarbonate → CO2 + H2O in the cytoplasm. HCO3E_reverse (EC 4.2.1.1), encoded by GA0070618_1458.
- ATP + Bicarbonate + Propanoyl-CoA → ADP + H+ + (S)-Methylmalonyl-CoA + Phosphate in the cytoplasm. propionyl-CoA carboxylase (EC 6.4.1.3), encoded by GA0070618_1939. Included by getModelFromHomology
- ATP + Bicarbonate + Propanoyl-CoA → ADP + H+ + (S)-Methylmalonyl-CoA + Phosphate in the cytoplasm. propionyl-CoA carboxylase (EC 6.4.1.3), encoded by GA0070618_2425. Included by getModelFromHomology
- ATP + Bicarbonate + Propanoyl-CoA → ADP + H+ + (S)-Methylmalonyl-CoA + Phosphate in the cytoplasm. propionyl-CoA carboxylase (EC 6.4.1.3), no gene assigned. Included by getModelFromHomology
- ATP + Bicarbonate + Propanoyl-CoA → ADP + H+ + (S)-Methylmalonyl-CoA + Phosphate in the cytoplasm. propionyl-CoA carboxylase (EC 6.4.1.3), encoded by GA0070618_1935. Included by getModelFromHomology
- ATP + Bicarbonate + Propanoyl-CoA → ADP + H+ + (S)-Methylmalonyl-CoA + Phosphate in the cytoplasm. propionyl-CoA carboxylase (EC 6.4.1.3), encoded by GA0070618_1154. Included by getModelFromHomology
- ATP + Bicarbonate + Propanoyl-CoA → ADP + H+ + (S)-Methylmalonyl-CoA + Phosphate in the cytoplasm. propionyl-CoA carboxylase (EC 6.4.1.3), encoded by GA0070618_1939. Included by getModelFromHomology
- ATP + Bicarbonate + Propanoyl-CoA → ADP + H+ + (S)-Methylmalonyl-CoA + Phosphate in the cytoplasm. propionyl-CoA carboxylase (EC 6.4.1.3), encoded by GA0070618_2425. Included by getModelFromHomology
- ATP + Bicarbonate + Propanoyl-CoA → ADP + H+ + (S)-Methylmalonyl-CoA + Phosphate in the cytoplasm. propionyl-CoA carboxylase (EC 6.4.1.3), no gene assigned. Included by getModelFromHomology
- ATP + Bicarbonate + Propanoyl-CoA → ADP + H+ + (S)-Methylmalonyl-CoA + Phosphate in the cytoplasm. propionyl-CoA carboxylase (EC 6.4.1.3), encoded by GA0070618_1935. Included by getModelFromHomology
- ATP + Bicarbonate + Propanoyl-CoA → ADP + H+ + (S)-Methylmalonyl-CoA + Phosphate in the cytoplasm. propionyl-CoA carboxylase (EC 6.4.1.3), no gene assigned. Included by getModelFromHomology
- ATP + Bicarbonate + Propanoyl-CoA → ADP + H+ + (S)-Methylmalonyl-CoA + Phosphate in the cytoplasm. propionyl-CoA carboxylase (EC 6.4.1.3), encoded by GA0070618_1939. Included by getModelFromHomology
- ATP + Bicarbonate + Propanoyl-CoA → ADP + H+ + (S)-Methylmalonyl-CoA + Phosphate in the cytoplasm. propionyl-CoA carboxylase (EC 6.4.1.3), encoded by GA0070618_2425. Included by getModelFromHomology
- ATP + Bicarbonate + Propanoyl-CoA → ADP + H+ + (S)-Methylmalonyl-CoA + Phosphate in the cytoplasm. propionyl-CoA carboxylase (EC 6.4.1.3), no gene assigned. Included by getModelFromHomology
- ATP + Bicarbonate + Propanoyl-CoA → ADP + H+ + (S)-Methylmalonyl-CoA + Phosphate in the cytoplasm. propionyl-CoA carboxylase (EC 6.4.1.3), encoded by GA0070618_1939. Included by getModelFromHomology
- ATP + Bicarbonate + Propanoyl-CoA → ADP + H+ + (S)-Methylmalonyl-CoA + Phosphate in the cytoplasm. propionyl-CoA carboxylase (EC 6.4.1.3), encoded by GA0070618_2425. Included by getModelFromHomology
- GMP + Diphosphate → Guanine + 5-Phospho-alpha-D-ribose 1-diphosphate in the cytoplasm. GUAPRT_reverse_num2 (EC 2.4.2.7, 2.4.2.8), encoded by GA0070618_6475.
- Phosphoenolpyruvate + Shikimate 5-phosphate → 5-O-(1-Carboxyvinyl)-3-phosphoshikimate + Phosphate in the cytoplasm. 3-phosphoshikimate 1-carboxyvinyltransferase (EC 2.5.1.19), encoded by GA0070618_3088. Included by getModelFromHomology
- 5-O-(1-Carboxyvinyl)-3-phosphoshikimate + Phosphate → Phosphoenolpyruvate + Shikimate 5-phosphate in the cytoplasm. PSCVT_reverse_num1 (EC 2.5.1.19), encoded by GA0070618_3088.
- H2O + Phosphoenolpyruvate → D-Glycerate 2-phosphate in the cytoplasm. ENO_reverse (EC 4.2.1.11), encoded by GA0070618_1093.
- D-Glycerate 2-phosphate → 3-Phospho-D-glycerate in the cytoplasm. phosphoglycerate mutase (EC 5.4.2.11, 5.4.2.12), encoded by GA0070618_2684. Included by getModelFromHomology
- 3-Phospho-D-glycerate + Nicotinamide adenine dinucleotide → 3-Phosphohydroxypyruvate + H+ + Nicotinamide adenine dinucleotide - reduced in the cytoplasm. phosphoglycerate dehydrogenase (EC 1.1.1.95), encoded by GA0070618_0615. Included by getModelFromHomology
- 3-Phospho-D-glycerate → D-Glycerate 2-phosphate in the cytoplasm. PGM_reverse_num1 (EC 5.4.2.11, 5.4.2.12), encoded by GA0070618_2684.
- D-Glycerate 2-phosphate → 3-Phospho-D-glycerate in the cytoplasm. phosphoglycerate mutase (EC 5.4.2.11, 5.4.2.12), encoded by gpmI. Included by getModelFromHomology
- 3-Phospho-D-glycerate + Nicotinamide adenine dinucleotide → 3-Phosphohydroxypyruvate + H+ + Nicotinamide adenine dinucleotide - reduced in the cytoplasm. phosphoglycerate dehydrogenase (EC 1.1.1.95), encoded by GA0070618_1414. Included by getModelFromHomology
- 3-Phospho-D-glycerate → D-Glycerate 2-phosphate in the cytoplasm. PGM_reverse_num2 (EC 5.4.2.11, 5.4.2.12), encoded by gpmI.
- CO2 + GDP + Phosphoenolpyruvate → GTP + Oxaloacetate in the cytoplasm. PEPCK_reverse (EC 4.1.1.32), encoded by GA0070618_1132.
- AMP + H+ + Phosphoenolpyruvate + Diphosphate → ATP + Phosphate + Pyruvate in the cytoplasm. PPDK_reverse (EC 2.7.9.1), encoded by GA0070618_3518.
- Phosphoenolpyruvate + Shikimate 5-phosphate → 5-O-(1-Carboxyvinyl)-3-phosphoshikimate + Phosphate in the cytoplasm. 3-phosphoshikimate 1-carboxyvinyltransferase (EC 2.5.1.19), encoded by aroA2. Included by getModelFromHomology
- 5-O-(1-Carboxyvinyl)-3-phosphoshikimate + Phosphate → Phosphoenolpyruvate + Shikimate 5-phosphate in the cytoplasm. PSCVT_reverse_num2 (EC 2.5.1.19), encoded by aroA2.
- ATP + butanoate + Coenzyme A → AMP + Butanoyl-CoA + Diphosphate in the cytoplasm. Butanoate:CoA ligase (AMP-forming) (EC 6.2.1.2), encoded by acsA. Added via addRxnsGenesMets()
- AMP + Propanoyl-CoA + Diphosphate → ATP + Coenzyme A + Propionate (n-C3:0) in the cytoplasm. ACS2_reverse (EC 6.2.1.1), encoded by GA0070618_1593.
- ATP + Propionate (n-C3:0) → Diphosphate + Propinol adenylate in the cytoplasm. acetyl-CoA synthetase (EC 6.2.1.1), encoded by GA0070618_1593. Included by getModelFromHomology
- Coenzyme A + Propinol adenylate → AMP + Propanoyl-CoA in the cytoplasm. acetyl-CoA synthetase (EC 6.2.1.1), encoded by GA0070618_1593. Included by getModelFromHomology
- H+ + Malonyl-[acyl-carrier protein] + Propionyl-ACP (n-C3:0ACP) → 3-Oxopentanoyl-[acyl-carrier protein] + acyl carrier protein + CO2 in the cytoplasm. 3-oxoacyl-[acyl-carrier-protein] synthase (n-C5:0) (EC 2.3.1.179), encoded by GA0070618_5558. Included by getModelFromHomology
- 3-Oxopentanoyl-[acyl-carrier protein] + H+ + Nicotinamide adenine dinucleotide phosphate - reduced → (R)-3-Hydroxypentanoyl-[acyl-carrier protein] + Nicotinamide adenine dinucleotide phosphate in the cytoplasm. 3-oxoacyl-[acyl-carrier-protein] reductase (n-C5:0) (EC 1.1.1.100), encoded by GA0070618_2266. Included by getModelFromHomology
- (R)-3-Hydroxypentanoyl-[acyl-carrier protein] + Nicotinamide adenine dinucleotide phosphate → 3-Oxopentanoyl-[acyl-carrier protein] + H+ + Nicotinamide adenine dinucleotide phosphate - reduced in the cytoplasm. 3OAR50_reverse_num1 (EC 1.1.1.100), encoded by GA0070618_1814.
- 3-Oxopentanoyl-[acyl-carrier protein] + H+ + Nicotinamide adenine dinucleotide phosphate - reduced → (R)-3-Hydroxypentanoyl-[acyl-carrier protein] + Nicotinamide adenine dinucleotide phosphate in the cytoplasm. 3-oxoacyl-[acyl-carrier-protein] reductase (n-C5:0) (EC 1.1.1.100), encoded by GA0070618_3171. Included by getModelFromHomology
- (R)-3-Hydroxypentanoyl-[acyl-carrier protein] + Nicotinamide adenine dinucleotide phosphate → 3-Oxopentanoyl-[acyl-carrier protein] + H+ + Nicotinamide adenine dinucleotide phosphate - reduced in the cytoplasm. 3OAR50_reverse_num2 (EC 1.1.1.100), encoded by GA0070618_2266.
- 3-Oxopentanoyl-[acyl-carrier protein] + H+ + Nicotinamide adenine dinucleotide phosphate - reduced → (R)-3-Hydroxypentanoyl-[acyl-carrier protein] + Nicotinamide adenine dinucleotide phosphate in the cytoplasm. 3-oxoacyl-[acyl-carrier-protein] reductase (n-C5:0) (EC 1.1.1.100), encoded by GA0070618_4096. Included by getModelFromHomology
- (R)-3-Hydroxypentanoyl-[acyl-carrier protein] + Nicotinamide adenine dinucleotide phosphate → 3-Oxopentanoyl-[acyl-carrier protein] + H+ + Nicotinamide adenine dinucleotide phosphate - reduced in the cytoplasm. 3OAR50_reverse_num3 (EC 1.1.1.100), encoded by GA0070618_3171.
- 3-Oxopentanoyl-[acyl-carrier protein] + H+ + Nicotinamide adenine dinucleotide phosphate - reduced → (R)-3-Hydroxypentanoyl-[acyl-carrier protein] + Nicotinamide adenine dinucleotide phosphate in the cytoplasm. 3-oxoacyl-[acyl-carrier-protein] reductase (n-C5:0) (EC 1.1.1.100), encoded by GA0070618_4136. Included by getModelFromHomology
- (R)-3-Hydroxypentanoyl-[acyl-carrier protein] + Nicotinamide adenine dinucleotide phosphate → 3-Oxopentanoyl-[acyl-carrier protein] + H+ + Nicotinamide adenine dinucleotide phosphate - reduced in the cytoplasm. 3OAR50_reverse_num4 (EC 1.1.1.100), encoded by GA0070618_4096.
- 3-Oxopentanoyl-[acyl-carrier protein] + H+ + Nicotinamide adenine dinucleotide phosphate - reduced → (R)-3-Hydroxypentanoyl-[acyl-carrier protein] + Nicotinamide adenine dinucleotide phosphate in the cytoplasm. 3-oxoacyl-[acyl-carrier-protein] reductase (n-C5:0) (EC 1.1.1.100), encoded by GA0070618_5042. Included by getModelFromHomology
- (R)-3-Hydroxypentanoyl-[acyl-carrier protein] + Nicotinamide adenine dinucleotide phosphate → 3-Oxopentanoyl-[acyl-carrier protein] + H+ + Nicotinamide adenine dinucleotide phosphate - reduced in the cytoplasm. 3OAR50_reverse_num5 (EC 1.1.1.100), encoded by GA0070618_4136.
- 3-Oxopentanoyl-[acyl-carrier protein] + H+ + Nicotinamide adenine dinucleotide phosphate - reduced → (R)-3-Hydroxypentanoyl-[acyl-carrier protein] + Nicotinamide adenine dinucleotide phosphate in the cytoplasm. 3-oxoacyl-[acyl-carrier-protein] reductase (n-C5:0) (EC 1.1.1.100), encoded by GA0070618_5057. Included by getModelFromHomology
- (R)-3-Hydroxypentanoyl-[acyl-carrier protein] + Nicotinamide adenine dinucleotide phosphate → 3-Oxopentanoyl-[acyl-carrier protein] + H+ + Nicotinamide adenine dinucleotide phosphate - reduced in the cytoplasm. 3OAR50_reverse_num6 (EC 1.1.1.100), encoded by GA0070618_5042.
- (R)-3-Hydroxypentanoyl-[acyl-carrier protein] + Nicotinamide adenine dinucleotide phosphate → 3-Oxopentanoyl-[acyl-carrier protein] + H+ + Nicotinamide adenine dinucleotide phosphate - reduced in the cytoplasm. 3OAR50_reverse_num7 (EC 1.1.1.100), encoded by GA0070618_5057.
- Coenzyme A + Propionyl-ACP (n-C3:0ACP) → acyl carrier protein + Propanoyl-CoA in the cytoplasm. PCOATA_reverse_num2 (EC 2.3.1.180), encoded by GA0070618_3665 and acpP.
- H+ + Phosphate + Pentadecanoyl-ACP (n-C15:0ACP) → acyl carrier protein + Pentadecanoyl-phosphate (n-C15:0) in the cytoplasm. acyl-(acyl carrier protein):phosphate acyltransferase (C15:0), no gene assigned. Included from gap-filling with RAVEN
- Glycerol 3-phosphate + Pentadecanoyl-phosphate (n-C15:0) → 1-pentadecanoyl-sn-glycerol 3-phosphate + H+ + Phosphate in the cytoplasm. acyl-phosphate:glycerol-3-phosphate acyltransferase (C15:0), no gene assigned. Included from gap-filling with RAVEN
- 1-pentadecanoyl-sn-glycerol 3-phosphate + Pentadecanoyl-ACP (n-C15:0ACP) → acyl carrier protein + 1,2-dipentadecanoyl-sn-glycerol 3-phosphate in the cytoplasm. 1-pentadecanoyl-sn-glycerol 3-phosphate O-acyltransferase (n-C15:0) (EC 2.3.1.51), encoded by GA0070618_3329. Included by getModelFromHomology
- CTP + H+ + 1,2-dipentadecanoyl-sn-glycerol 3-phosphate → CDP-1,2-dipentadecanoylglycerol + Diphosphate in the cytoplasm. CDP-diacylglycerol synthetase (n-C15:0) (EC 2.7.7.41), encoded by GA0070618_0506. Included by getModelFromHomology
- CDP-1,2-dipentadecanoylglycerol + Phosphatidylglycerol (dipentadecanoyl, n-C15:0) → cardiolipin (tetrapentadecanoyl, n-C15:0) + CMP + H+ in the cytoplasm. cardiolipin synthase II (n-C15:0) (EC 2.7.8.41), encoded by GA0070618_0433. Included from gap-filling with RAVEN
- cardiolipin (tetrapentadecanoyl, n-C15:0) + Glycerol → 2 Phosphatidylglycerol (dipentadecanoyl, n-C15:0) in the cytoplasm. CLPNS150_reverse, encoded by GA0070618_0867.
- 2 Phosphatidylglycerol (dipentadecanoyl, n-C15:0) → cardiolipin (tetrapentadecanoyl, n-C15:0) + Glycerol in the cytoplasm. cardiolipin synthase (n-C15:0), encoded by GA0070618_0867. Included from gap-filling with RAVEN
- cardiolipin (tetradodecanoyl, n-C12:0) + Glycerol → 2 Phosphatidylglycerol (didodecanoyl, n-C12:0) in the cytoplasm. CLPNS120_reverse, encoded by GA0070618_3722.
- CDP-1,2-didodecanoylglycerol + Phosphatidylglycerol (didodecanoyl, n-C12:0) → cardiolipin (tetradodecanoyl, n-C12:0) + CMP + H+ in the cytoplasm. cardiolipin synthase II (n-C12:0) (EC 2.7.8.41), encoded by GA0070618_0433. Added via addRxnsGenesMets()
- cardiolipin (tetratetradecanoyl, n-C14:0) + Glycerol → 2 Phosphatidylglycerol (ditetradecanoyl, n-C14:0) in the cytoplasm. CLPNS140_reverse, encoded by GA0070618_0867.
- CDP-1,2-ditetradecanoylglycerol + Phosphatidylglycerol (ditetradecanoyl, n-C14:0) → cardiolipin (tetratetradecanoyl, n-C14:0) + CMP + H+ in the cytoplasm. cardiolipin synthase II (n-C14:0) (EC 2.7.8.41), encoded by GA0070618_0433. Included from gap-filling with RAVEN
- cardiolipin (tetrahexadecanoyl, n-C16:0) + Glycerol → 2 Phosphatidylglycerol (dihexadecanoyl, n-C16:0) in the cytoplasm. CLPNS160_reverse, encoded by GA0070618_0867.
- CDP-1,2-dihexadecanoylglycerol + Phosphatidylglycerol (dihexadecanoyl, n-C16:0) → cardiolipin (tetrahexadecanoyl, n-C16:0) + CMP + H+ in the cytoplasm. cardiolipin synthase II (n-C16:0) (EC 2.7.8.41), encoded by GA0070618_0433. Included from gap-filling with RAVEN
- cardiolipin (tetrahexadec-9-enoyl, n-C16:1) + Glycerol → 2 Phosphatidylglycerol (dihexadec-9-enoyl, n-C16:1) in the cytoplasm. CLPNS161_reverse, encoded by GA0070618_0867.
- CDP-1,2-dihexadec-9-enoylglycerol + Phosphatidylglycerol (dihexadec-9-enoyl, n-C16:1) → cardiolipin (tetrahexadec-9-enoyl, n-C16:1) + CMP + H+ in the cytoplasm. cardiolipin synthase II (n-C16:1) (EC 2.7.8.41), encoded by GA0070618_0433. Included from gap-filling with RAVEN
- cardiolipin (ante-isotetrapentadecanoyl, ante-iso-C15:0) + Glycerol → 2 Phosphatidylglycerol (diante-isopentadecanoyl, ante-iso-C15:0) in the cytoplasm. CLPNSai150_reverse, encoded by GA0070618_0867.
- CDP-1,2-diante-isopentadecanoylglycerol + Phosphatidylglycerol (diante-isopentadecanoyl, ante-iso-C15:0) → cardiolipin (ante-isotetrapentadecanoyl, ante-iso-C15:0) + CMP + H+ in the cytoplasm. cardiolipin synthase II (ante-iso-C15:0) (EC 2.7.8.41), encoded by GA0070618_0433. Included from gap-filling with RAVEN
- 2 Phosphatidylglycerol (diante-isopentadecanoyl, ante-iso-C15:0) → cardiolipin (ante-isotetrapentadecanoyl, ante-iso-C15:0) + Glycerol in the cytoplasm. cardiolipin synthase (ante-iso-C15:0), encoded by GA0070618_0867. Included from gap-filling with RAVEN
- cardiolipin (ante-isotetraheptadecanoyl, ante-iso-C17:0) + Glycerol → 2 Phosphatidylglycerol (diante-isoheptadecanoyl, ante-iso-C17:0) in the cytoplasm. CLPNSai170_reverse, encoded by GA0070618_0867.
- CDP-1,2-diante-isoheptadecanoylglycerol + Phosphatidylglycerol (diante-isoheptadecanoyl, ante-iso-C17:0) → cardiolipin (ante-isotetraheptadecanoyl, ante-iso-C17:0) + CMP + H+ in the cytoplasm. cardiolipin synthase II (ante-iso-C17:0) (EC 2.7.8.41), encoded by GA0070618_0433. Included from gap-filling with RAVEN
- 2 Phosphatidylglycerol (diante-isoheptadecanoyl, ante-iso-C17:0) → cardiolipin (ante-isotetraheptadecanoyl, ante-iso-C17:0) + Glycerol in the cytoplasm. cardiolipin synthase (ante-iso-C17:0), encoded by GA0070618_0867. Included from gap-filling with RAVEN
- cardiolipin (isotetratetradecanoyl, iso-C14:0) + Glycerol → 2 Phosphatidylglycerol (diisotetradecanoyl, iso-C14:0) in the cytoplasm. CLPNSi140_reverse, encoded by GA0070618_0867.
- CDP-1,2-diisotetradecanoylglycerol + Phosphatidylglycerol (diisotetradecanoyl, iso-C14:0) → cardiolipin (isotetratetradecanoyl, iso-C14:0) + CMP + H+ in the cytoplasm. cardiolipin synthase II (iso-C14:0) (EC 2.7.8.41), encoded by GA0070618_0433. Included from gap-filling with RAVEN
- 2 Phosphatidylglycerol (diisotetradecanoyl, iso-C14:0) → cardiolipin (isotetratetradecanoyl, iso-C14:0) + Glycerol in the cytoplasm. cardiolipin synthase (iso-C14:0), encoded by GA0070618_0867. Included from gap-filling with RAVEN
- cardiolipin (isotetrapentadecanoyl, iso-C15:0) + Glycerol → 2 Phosphatidylglycerol (diisopentadecanoyl, iso-C15:0) in the cytoplasm. CLPNSi150_reverse, encoded by GA0070618_0867.
- CDP-1,2-diisopentadecanoylglycerol + Phosphatidylglycerol (diisopentadecanoyl, iso-C15:0) → cardiolipin (isotetrapentadecanoyl, iso-C15:0) + CMP + H+ in the cytoplasm. cardiolipin synthase II (iso-C15:0) (EC 2.7.8.41), encoded by GA0070618_0433. Included from gap-filling with RAVEN
- 2 Phosphatidylglycerol (diisopentadecanoyl, iso-C15:0) → cardiolipin (isotetrapentadecanoyl, iso-C15:0) + Glycerol in the cytoplasm. cardiolipin synthase (iso-C15:0), encoded by GA0070618_0867. Included from gap-filling with RAVEN
- cardiolipin (isotetrahexadecanoyl, iso-C16:0) + Glycerol → 2 Phosphatidylglycerol (diisohexadecanoyl, iso-C16:0) in the cytoplasm. CLPNSi160_reverse, encoded by GA0070618_0867.
- CDP-1,2-diisohexadecanoylglycerol + Phosphatidylglycerol (diisohexadecanoyl, iso-C16:0) → cardiolipin (isotetrahexadecanoyl, iso-C16:0) + CMP + H+ in the cytoplasm. cardiolipin synthase II (iso-C16:0) (EC 2.7.8.41), encoded by GA0070618_0433. Included from gap-filling with RAVEN
- 2 Phosphatidylglycerol (diisohexadecanoyl, iso-C16:0) → cardiolipin (isotetrahexadecanoyl, iso-C16:0) + Glycerol in the cytoplasm. cardiolipin synthase (iso-C16:0), encoded by GA0070618_0867. Included from gap-filling with RAVEN
- cardiolipin (isotetraheptadecanoyl, iso-C17:0) + Glycerol → 2 Phosphatidylglycerol (diisoheptadecanoyl, iso-C17:0) in the cytoplasm. CLPNSi170_reverse, encoded by GA0070618_0867.
- CDP-1,2-diisoheptadecanoylglycerol + Phosphatidylglycerol (diisoheptadecanoyl, iso-C17:0) → cardiolipin (isotetraheptadecanoyl, iso-C17:0) + CMP + H+ in the cytoplasm. cardiolipin synthase II (iso-C17:0) (EC 2.7.8.41), encoded by GA0070618_0433. Included from gap-filling with RAVEN
- 2 Phosphatidylglycerol (diisoheptadecanoyl, iso-C17:0) → cardiolipin (isotetraheptadecanoyl, iso-C17:0) + Glycerol in the cytoplasm. cardiolipin synthase (iso-C17:0), encoded by GA0070618_0867. Included from gap-filling with RAVEN
- CDP-1,2-dipentadecanoylglycerol + myo-Inositol → CMP + H+ + phosphatidylinositol (dipentadecanoyl, n-C15:0) in the cytoplasm. Phosphatidylinositol synthase (n-C15:0), encoded by GA0070618_6507. Included from gap-filling with RAVEN
- H2O + 1,2-dipentadecanoyl-sn-glycerol 3-phosphate → 1,2-Diacyl-sn-glycerol (dipentadecanoyl, n-C15:0) + Phosphate in the cytoplasm. Phosphatidate phosphatase (n-C15:0) (EC 3.1.3.4), no gene assigned. Included from gap-filling with RAVEN
- 1,2-Diacyl-sn-glycerol (dipentadecanoyl, n-C15:0) + Pentadecanoyl-ACP (n-C15:0ACP) → acyl carrier protein + Triacylglycerol (tripentadecanoyl, n-C15:0) in the cytoplasm. Triacylglycerol synthase (n-C15:0) (EC 2.3.1.20), no gene assigned. Included from gap-filling with RAVEN
- 1-pentadecanoyl-sn-glycerol 3-phosphate + Pentadecanoyl-ACP (n-C15:0ACP) → acyl carrier protein + 1,2-dipentadecanoyl-sn-glycerol 3-phosphate in the cytoplasm. 1-pentadecanoyl-sn-glycerol 3-phosphate O-acyltransferase (n-C15:0) (EC 2.3.1.51), encoded by GA0070618_3426. Included by getModelFromHomology
- 1-pentadecanoyl-sn-glycerol 3-phosphate + Pentadecanoyl-ACP (n-C15:0ACP) → acyl carrier protein + 1,2-dipentadecanoyl-sn-glycerol 3-phosphate in the cytoplasm. 1-pentadecanoyl-sn-glycerol 3-phosphate O-acyltransferase (n-C15:0) (EC 2.3.1.51), encoded by GA0070618_3828. Included by getModelFromHomology
- H+ + Malonyl-[acyl-carrier protein] + Pentadecanoyl-ACP (n-C15:0ACP) → 3-Oxoheptadecanoyl-[acyl-carrier protein] + acyl carrier protein + CO2 in the cytoplasm. 3-oxoacyl-[acyl-carrier-protein] synthase (n-C17:0) (EC 2.3.1.179), encoded by GA0070618_5558. Included by getModelFromHomology
- H+ + Nicotinamide adenine dinucleotide phosphate - reduced + trans-pentadec-2-enoyl-[acyl-carrier protein] → Nicotinamide adenine dinucleotide phosphate + Pentadecanoyl-ACP (n-C15:0ACP) in the cytoplasm. enoyl-[acyl-carrier-protein] reductase (NADPH) (n-C15:0) (EC 1.3.1.10), encoded by GA0070618_4137. Included by getModelFromHomology
- (R)-3-Hydroxypentadecanoyl-[acyl-carrier protein] + Nicotinamide adenine dinucleotide phosphate → 3-Oxopentadecanoyl-[acyl-carrier protein] + H+ + Nicotinamide adenine dinucleotide phosphate - reduced in the cytoplasm. 3OAR150_reverse_num1 (EC 1.1.1.100), encoded by GA0070618_1814.
- 3-Oxopentadecanoyl-[acyl-carrier protein] + H+ + Nicotinamide adenine dinucleotide phosphate - reduced → (R)-3-Hydroxypentadecanoyl-[acyl-carrier protein] + Nicotinamide adenine dinucleotide phosphate in the cytoplasm. 3-oxoacyl-[acyl-carrier-protein] reductase (n-C15:0) (EC 1.1.1.100), encoded by GA0070618_2266. Included by getModelFromHomology
- (R)-3-Hydroxypentadecanoyl-[acyl-carrier protein] + Nicotinamide adenine dinucleotide phosphate → 3-Oxopentadecanoyl-[acyl-carrier protein] + H+ + Nicotinamide adenine dinucleotide phosphate - reduced in the cytoplasm. 3OAR150_reverse_num2 (EC 1.1.1.100), encoded by GA0070618_2266.
- 3-Oxopentadecanoyl-[acyl-carrier protein] + H+ + Nicotinamide adenine dinucleotide phosphate - reduced → (R)-3-Hydroxypentadecanoyl-[acyl-carrier protein] + Nicotinamide adenine dinucleotide phosphate in the cytoplasm. 3-oxoacyl-[acyl-carrier-protein] reductase (n-C15:0) (EC 1.1.1.100), encoded by GA0070618_3171. Included by getModelFromHomology
- (R)-3-Hydroxypentadecanoyl-[acyl-carrier protein] + Nicotinamide adenine dinucleotide phosphate → 3-Oxopentadecanoyl-[acyl-carrier protein] + H+ + Nicotinamide adenine dinucleotide phosphate - reduced in the cytoplasm. 3OAR150_reverse_num3 (EC 1.1.1.100), encoded by GA0070618_3171.
- 3-Oxopentadecanoyl-[acyl-carrier protein] + H+ + Nicotinamide adenine dinucleotide phosphate - reduced → (R)-3-Hydroxypentadecanoyl-[acyl-carrier protein] + Nicotinamide adenine dinucleotide phosphate in the cytoplasm. 3-oxoacyl-[acyl-carrier-protein] reductase (n-C15:0) (EC 1.1.1.100), encoded by GA0070618_4096. Included by getModelFromHomology
- (R)-3-Hydroxypentadecanoyl-[acyl-carrier protein] + Nicotinamide adenine dinucleotide phosphate → 3-Oxopentadecanoyl-[acyl-carrier protein] + H+ + Nicotinamide adenine dinucleotide phosphate - reduced in the cytoplasm. 3OAR150_reverse_num4 (EC 1.1.1.100), encoded by GA0070618_4096.
- 3-Oxopentadecanoyl-[acyl-carrier protein] + H+ + Nicotinamide adenine dinucleotide phosphate - reduced → (R)-3-Hydroxypentadecanoyl-[acyl-carrier protein] + Nicotinamide adenine dinucleotide phosphate in the cytoplasm. 3-oxoacyl-[acyl-carrier-protein] reductase (n-C15:0) (EC 1.1.1.100), encoded by GA0070618_4136. Included by getModelFromHomology
- (R)-3-Hydroxypentadecanoyl-[acyl-carrier protein] + Nicotinamide adenine dinucleotide phosphate → 3-Oxopentadecanoyl-[acyl-carrier protein] + H+ + Nicotinamide adenine dinucleotide phosphate - reduced in the cytoplasm. 3OAR150_reverse_num5 (EC 1.1.1.100), encoded by GA0070618_4136.
- 3-Oxopentadecanoyl-[acyl-carrier protein] + H+ + Nicotinamide adenine dinucleotide phosphate - reduced → (R)-3-Hydroxypentadecanoyl-[acyl-carrier protein] + Nicotinamide adenine dinucleotide phosphate in the cytoplasm. 3-oxoacyl-[acyl-carrier-protein] reductase (n-C15:0) (EC 1.1.1.100), encoded by GA0070618_5042. Included by getModelFromHomology
- (R)-3-Hydroxypentadecanoyl-[acyl-carrier protein] + Nicotinamide adenine dinucleotide phosphate → 3-Oxopentadecanoyl-[acyl-carrier protein] + H+ + Nicotinamide adenine dinucleotide phosphate - reduced in the cytoplasm. 3OAR150_reverse_num6 (EC 1.1.1.100), encoded by GA0070618_5042.
- 3-Oxopentadecanoyl-[acyl-carrier protein] + H+ + Nicotinamide adenine dinucleotide phosphate - reduced → (R)-3-Hydroxypentadecanoyl-[acyl-carrier protein] + Nicotinamide adenine dinucleotide phosphate in the cytoplasm. 3-oxoacyl-[acyl-carrier-protein] reductase (n-C15:0) (EC 1.1.1.100), encoded by GA0070618_5057. Included by getModelFromHomology
- (R)-3-Hydroxypentadecanoyl-[acyl-carrier protein] + Nicotinamide adenine dinucleotide phosphate → 3-Oxopentadecanoyl-[acyl-carrier protein] + H+ + Nicotinamide adenine dinucleotide phosphate - reduced in the cytoplasm. 3OAR150_reverse_num7 (EC 1.1.1.100), encoded by GA0070618_5057.
- H+ + Malonyl-[acyl-carrier protein] + Tridecanoyl-ACP (n-C13:0ACP) → 3-Oxopentadecanoyl-[acyl-carrier protein] + acyl carrier protein + CO2 in the cytoplasm. 3-oxoacyl-[acyl-carrier-protein] synthase (n-C15:0) (EC 2.3.1.179), encoded by GA0070618_5558. Included by getModelFromHomology
- H+ + Nicotinamide adenine dinucleotide phosphate - reduced + trans-tridec-2-enoyl-[acyl-carrier protein] → Nicotinamide adenine dinucleotide phosphate + Tridecanoyl-ACP (n-C13:0ACP) in the cytoplasm. enoyl-[acyl-carrier-protein] reductase (NADPH) (n-C13:0) (EC 1.3.1.10), encoded by GA0070618_4137. Included by getModelFromHomology
- (R)-3-Hydroxytridecanoyl-[acyl-carrier protein] + Nicotinamide adenine dinucleotide phosphate → 3-Oxotridecanoyl-[acyl-carrier protein] + H+ + Nicotinamide adenine dinucleotide phosphate - reduced in the cytoplasm. 3OAR130_reverse_num1 (EC 1.1.1.100), encoded by GA0070618_1814.
- 3-Oxotridecanoyl-[acyl-carrier protein] + H+ + Nicotinamide adenine dinucleotide phosphate - reduced → (R)-3-Hydroxytridecanoyl-[acyl-carrier protein] + Nicotinamide adenine dinucleotide phosphate in the cytoplasm. 3-oxoacyl-[acyl-carrier-protein] reductase (n-C13:0) (EC 1.1.1.100), encoded by GA0070618_2266. Included by getModelFromHomology
- (R)-3-Hydroxytridecanoyl-[acyl-carrier protein] + Nicotinamide adenine dinucleotide phosphate → 3-Oxotridecanoyl-[acyl-carrier protein] + H+ + Nicotinamide adenine dinucleotide phosphate - reduced in the cytoplasm. 3OAR130_reverse_num2 (EC 1.1.1.100), encoded by GA0070618_2266.
- 3-Oxotridecanoyl-[acyl-carrier protein] + H+ + Nicotinamide adenine dinucleotide phosphate - reduced → (R)-3-Hydroxytridecanoyl-[acyl-carrier protein] + Nicotinamide adenine dinucleotide phosphate in the cytoplasm. 3-oxoacyl-[acyl-carrier-protein] reductase (n-C13:0) (EC 1.1.1.100), encoded by GA0070618_3171. Included by getModelFromHomology
- (R)-3-Hydroxytridecanoyl-[acyl-carrier protein] + Nicotinamide adenine dinucleotide phosphate → 3-Oxotridecanoyl-[acyl-carrier protein] + H+ + Nicotinamide adenine dinucleotide phosphate - reduced in the cytoplasm. 3OAR130_reverse_num3 (EC 1.1.1.100), encoded by GA0070618_3171.